One subsystem of blankName (saracardoso/Metabolic_Models), a genome-scale metabolic model of Homo sapiens: 32 reactions and 15 genes.

- H+ + malonyl-CoA + oleoyl-CoA => 3-oxo-11-cis-eicosenoyl-CoA + CO2 + CoA in the cytosol. MAR02305 (EC 2.3.1.199), encoded by ELOVL5 or ELOVL1 or ELOVL4 or ELOVL3 or ELOVL7 or ELOVL6 or ELOVL2. PMID 10970790.
- 3-oxo-11-cis-eicosenoyl-CoA + H+ + NADPH => 3(S)-hydroxy-11-cis-eicosenoyl-CoA + NADP+ in the cytosol. MAR02307 (EC 1.1.1.330), encoded by HSD17B12. PMID 10970790.
- 3(S)-hydroxy-11-cis-eicosenoyl-CoA => H2O + trans,cis-2,11-eicosadienoyl-CoA in the cytosol. MAR02309 (EC 4.2.1.134), encoded by HACD3 or HIGD2A or HACD1 or HACD4 or HACD2. PMID 10970790.
- H+ + NADPH + trans,cis-2,11-eicosadienoyl-CoA => (11Z)-eicosenoyl-CoA + NADP+ in the cytosol. MAR02311 (EC 1.3.1.93), encoded by TECR or TECRL. PMID 10970790.
- (11Z)-eicosenoyl-CoA + H+ + malonyl-CoA => 3-oxo-13cis-docosenoyl-CoA + CO2 + CoA in the cytosol. MAR02315 (EC 2.3.1.199), encoded by ELOVL5 or ELOVL1 or ELOVL4 or ELOVL3 or ELOVL7 or ELOVL6 or ELOVL2. PMID 10970790.
- 3-oxo-13cis-docosenoyl-CoA + H+ + NADPH => 3(S)-hydroxy-13-cis-docosenoyl-CoA + NADP+ in the cytosol. MAR02317 (EC 1.1.1.330), encoded by HSD17B12. PMID 10970790.
- 3(S)-hydroxy-13-cis-docosenoyl-CoA => H2O + trans,cis-2,13-docosadienoyl-CoA in the cytosol. MAR02319 (EC 4.2.1.134), encoded by HACD3 or HIGD2A or HACD1 or HACD4 or HACD2. PMID 10970790.
- H+ + NADPH + trans,cis-2,13-docosadienoyl-CoA => (13Z)-docosenoyl-CoA + NADP+ in the cytosol. MAR02321 (EC 1.3.1.93), encoded by TECR or TECRL. PMID 10970790.
- (13Z)-docosenoyl-CoA + H+ + malonyl-CoA => 3-oxo-cis-15-tetracosaenoyl-CoA + CO2 + CoA in the cytosol. MAR02324 (EC 2.3.1.199), encoded by ELOVL5 or ELOVL1 or ELOVL4 or ELOVL3 or ELOVL7 or ELOVL6 or ELOVL2. PMID 10970790.
- 3-oxo-cis-15-tetracosaenoyl-CoA + H+ + NADPH => 3(S)-hydroxy-cis-15-tetracosaenoyl-CoA + NADP+ in the cytosol. MAR02326 (EC 1.1.1.330), encoded by HSD17B12. PMID 10970790.
- 3(S)-hydroxy-cis-15-tetracosaenoyl-CoA => H2O + trans,cis-2,15-tetracosadienoyl-CoA in the cytosol. MAR02328 (EC 4.2.1.134), encoded by HACD3 or HIGD2A or HACD1 or HACD4 or HACD2. PMID 10970790.
- H+ + NADPH + trans,cis-2,15-tetracosadienoyl-CoA => (15Z)-tetracosenoyl-CoA + NADP+ in the cytosol. MAR02330 (EC 1.3.1.93), encoded by TECR or TECRL. PMID 10970790.
- (15Z)-tetracosenoyl-CoA + H+ + malonyl-CoA => 3-oxo-hexacosenoyl-CoA + CO2 + CoA in the cytosol. MAR02332 (EC 2.3.1.199), encoded by ELOVL5 or ELOVL1 or ELOVL4 or ELOVL3 or ELOVL7 or ELOVL6 or ELOVL2. PMID 10970790.
- 3-oxo-hexacosenoyl-CoA + H+ + NADPH => 3(S)-hydroxy-hexacosenoyl-CoA + NADP+ in the cytosol. MAR02334 (EC 1.1.1.330), encoded by HSD17B12. PMID 10970790.
- 3(S)-hydroxy-hexacosenoyl-CoA => H2O + trans,cis-2,17-hexacosadienoyl-CoA in the cytosol. MAR02336 (EC 4.2.1.134), encoded by HACD3 or HIGD2A or HACD1 or HACD4 or HACD2. PMID 10970790.
- H+ + NADPH + trans,cis-2,17-hexacosadienoyl-CoA => hexacosenoyl-CoA + NADP+ in the cytosol. MAR02338 (EC 1.3.1.93), encoded by TECR or TECRL. PMID 10970790.
- cis-vaccenoyl-CoA + H+ + malonyl-CoA => 3-oxo-13-cis-eicosenoyl-CoA + CO2 + CoA in the cytosol. MAR02342 (EC 2.3.1.199), encoded by ELOVL5 or ELOVL1 or ELOVL4 or ELOVL3 or ELOVL7 or ELOVL6 or ELOVL2. PMID 10970790.
- 3-oxo-13-cis-eicosenoyl-CoA + H+ + NADPH => 3(S)-hydroxy-13-cis-eicosenoyl-CoA + NADP+ in the cytosol. MAR02343 (EC 1.1.1.330), encoded by HSD17B12. PMID 10970790.
- 3(S)-hydroxy-13-cis-eicosenoyl-CoA => H2O + trans,cis-2,13-eicosadienoyl-CoA in the cytosol. MAR02344 (EC 4.2.1.134), encoded by HACD3 or HIGD2A or HACD1 or HACD4 or HACD2. PMID 10970790.
- H+ + NADPH + trans,cis-2,13-eicosadienoyl-CoA => (13Z)-eicosenoyl-CoA + NADP+ in the cytosol. MAR02345 (EC 1.3.1.93), encoded by TECR or TECRL. PMID 10970790.
- (7Z)-octadecenoyl-CoA + H+ + malonyl-CoA => 3-oxo-9-cis-eicosenoyl-CoA + CO2 + CoA in the cytosol. MAR02347 (EC 2.3.1.199), encoded by ELOVL5 or ELOVL1 or ELOVL4 or ELOVL3 or ELOVL7 or ELOVL6 or ELOVL2. PMID 10970790.
- 3-oxo-9-cis-eicosenoyl-CoA + H+ + NADPH => 3(S)-hydroxy-9-cis-eicosenoyl-CoA + NADP+ in the cytosol. MAR02348 (EC 1.1.1.330), encoded by HSD17B12. PMID 10970790.
- 3(S)-hydroxy-9-cis-eicosenoyl-CoA => H2O + trans,cis-2,9-eicosadienoyl-CoA in the cytosol. MAR02349 (EC 4.2.1.134), encoded by HACD3 or HIGD2A or HACD1 or HACD4 or HACD2. PMID 10970790.
- H+ + NADPH + trans,cis-2,9-eicosadienoyl-CoA => 9-eicosenoyl-CoA + NADP+ in the cytosol. MAR02350 (EC 1.3.1.93), encoded by TECR or TECRL. PMID 10970790.
- 9-eicosenoyl-CoA + H+ + malonyl-CoA => 3-oxo-11cis-docosenoyl-CoA + CO2 + CoA in the cytosol. MAR02353 (EC 2.3.1.199), encoded by ELOVL5 or ELOVL1 or ELOVL4 or ELOVL3 or ELOVL7 or ELOVL6 or ELOVL2. PMID 10970790.
- 3-oxo-11cis-docosenoyl-CoA + H+ + NADPH => 3(S)-hydroxy-11-cis-docosenoyl-CoA + NADP+ in the cytosol. MAR02354 (EC 1.1.1.330), encoded by HSD17B12. PMID 10970790.
- 3(S)-hydroxy-11-cis-docosenoyl-CoA => H2O + trans,cis-2,11-docosadienoyl-CoA in the cytosol. MAR02355 (EC 4.2.1.134), encoded by HACD3 or HIGD2A or HACD1 or HACD4 or HACD2. PMID 10970790.
- H+ + NADPH + trans,cis-2,11-docosadienoyl-CoA => (11Z)-docosenoyl-CoA + NADP+ in the cytosol. MAR02356 (EC 1.3.1.93), encoded by TECR or TECRL. PMID 10970790.
- (6Z,9Z)-octadecadienoyl-CoA + H+ + malonyl-CoA => 3-oxo-eicosadienoyl-CoA + CO2 + CoA in the cytosol. MAR02361 (EC 2.3.1.199), encoded by ELOVL5 or ELOVL1 or ELOVL4 or ELOVL3 or ELOVL7 or ELOVL6 or ELOVL2. PMID 10970790.
- 3-oxo-eicosadienoyl-CoA + H+ + NADPH => 3(S)-hydroxy-3-oxo-eicosadienoyl-CoA + NADP+ in the cytosol. MAR02362 (EC 1.1.1.330), encoded by HSD17B12. PMID 10970790.
- 3(S)-hydroxy-3-oxo-eicosadienoyl-CoA => H2O + trans,cis-2,8,11-eicosatrienoyl-CoA in the cytosol. MAR02363 (EC 4.2.1.134), encoded by HACD3 or HIGD2A or HACD1 or HACD4 or HACD2. PMID 10970790.
- H+ + NADPH + trans,cis-2,8,11-eicosatrienoyl-CoA => (8Z,11Z)-eicosadienoyl-CoA + NADP+ in the cytosol. MAR02364 (EC 1.3.1.93), encoded by TECR or TECRL. PMID 10970790.

Subsystem: Fatty acid biosynthesis (unsaturated)